One subsystem of Lactobacillus ruminis S23 (Tjmoutinho/Lactobacillus), a genome-scale metabolic model of Ligilactobacillus ruminis S23: 13 reactions and 14 genes.
The model file names no subsystems; reactions are grouped by the subsystem or pathway that their identifiers have in BiGG, VMH, KEGG or MetaCyc, so a group may be only a fragment of its pathway.

reaction | equation | compartment | EC | gene rule | PMID
Methylthioadenosine methylthioribohydrolase | H2O + 5-Methylthioadenosine <-> Adenine + 5-Methylthio-D-ribose | cytosol | 3.2.2.16, 3.2.2.9 | 1402207_._4_._peg_._1968 and 1402207_._4_._peg_._1968 | -
S-Adenosyl-L-homocysteine homocysteinylribohydrolase | H2O + S-Adenosyl-homocysteine <-> Adenine + S-Ribosylhomocysteine | cytosol | 3.2.2.9 | 1402207_._4_._peg_._1968 and 1402207_._4_._peg_._1968 | -
O3-acetyl-L-serine:hydrogen-sulfide 2-amino-2-carboxyethyltransferase | H2S + O-Acetyl-L-serine -> Acetate + L-Cysteine | cytosol | 2.5.1.47, 2.5.1.65 | 1402207_._4_._peg_._1051 | -
Acetyl-CoA:L-homoserine O-acetyltransferase | Acetyl-CoA + L-Homoserine -> CoA + O-Acetyl-L-homoserine | cytosol | 2.3.1.31 | 1402207_._4_._peg_._2145 | -
O-acetyl-L-homoserine acetate-lyase (L-homocysteine forming) | H2S2O3 + O-Acetyl-L-homoserine + trdrd -> Acetate + H+ + Sulfite + Homocysteine + trdox | cytosol | - | 1402207_._4_._peg_._1082 or 1402207_._4_._peg_._1786 | -
S-Adenosyl-L-homocysteine hydrolase | H2O + S-Adenosyl-homocysteine <-> Homocysteine + Adenosine | cytosol | 3.3.1.1 | 1402207_._4_._peg_._1907 | -
5-Methyltetrahydrofolate:L-homocysteine S-methyltransferase | Homocysteine + 5-Methyltetrahydrofolate -> L-Methionine + Tetrahydrofolate | cytosol | 2.1.1.13 | - | -
ATP:L-methionine S-adenosyltransferase | H2O + ATP + L-Methionine -> Phosphate + PPi + S-Adenosyl-L-methionine + H+ | cytosol | 2.5.1.6 | 1402207_._4_._peg_._1076 | -
2-keto-4-methylthiobutyrate transamination | L-Glutamate + 4-methylthio 2-oxobutyrate <-> 2-Oxoglutarate + L-Methionine | cytosol | 2.6.1.5, 2.6.1.57 | 1402207_._4_._peg_._647 | -
O-acetyl-L-homoserine:hydrogen sulfide S-(3-amino-3-carboxypropyl)transferase | H2S + O-Acetyl-L-homoserine -> Acetate + Homocysteine | cytosol | 2.5.1.49, 4.2.99.10 | 1402207_._4_._peg_._1082 or 1402207_._4_._peg_._1786 | -
3-Mercaptolactate:NAD+ oxidoreductase | NAD + 3-Mercaptolactate <-> NADH + H+ + Mercaptopyruvate | cytosol | 1.1.1.27 | 1402207_._4_._peg_._1607 or 1402207_._4_._peg_._1787 or 1402207_._4_._peg_._1854 or 1402207_._4_._peg_._633 | -
Succinyl-CoA:L-homoserine O-succinyltransferase | Succinyl-CoA + L-Homoserine -> CoA + O-Succinyl-L-homoserine | cytosol | 2.3.1.46 | 1402207_._4_._peg_._1050 or 1402207_._4_._peg_._421 | -
O4-succinyl-L-homoserine:hydrogen sulfide S-(3-amino-3-carboxypropyl)transferase | H2S + O-Succinyl-L-homoserine -> Succinate + Homocysteine | cytosol | 2.5.1.-, 2.5.1.48 | 1402207_._4_._peg_._1082 or 1402207_._4_._peg_._1786 | -

Genes: 1402207_._4_._peg_._1968, 1402207_._4_._peg_._1051, 1402207_._4_._peg_._1082, 1402207_._4_._peg_._1786, 1402207_._4_._peg_._1076, 1402207_._4_._peg_._2145, 1402207_._4_._peg_._1607, 1402207_._4_._peg_._1787, 1402207_._4_._peg_._1854, 1402207_._4_._peg_._633, 1402207_._4_._peg_._647, 1402207_._4_._peg_._1907, 1402207_._4_._peg_._1050, 1402207_._4_._peg_._421

Subsystem: Cysteine and methionine metabolism